# Sulfur cycle - Isoptericola dokdonensis
KEGG pathway ido01320
Organism: Isoptericola dokdonensis (Prokaryotes > Bacteria > Actinomycetota > Isoptericola)
Genes are placed on KEGG's reference pathway by orthology. The organism may not use every step.
Class: Pathway map

Sulfur is one of the six most common chemical elements CHNOPS that constitute living organisms. This map shows a biogeochemical cycle of sulfur compounds and how different microorganisms are responsible for chemical transformations under different environments including atmospheric, hydrospheric and lithospheric environments. Details of chemical reactions and responsible enzymes are shown in map00920 for Sulfur metabolism. Here chemical transformations are represented by KEGG modules, including sulfur reduction from elemental sulfur to hydrogen sulfide by sulfur-reducing bacteria and archaea, sulfide oxidation from hydrogen sulfide to elemental sulfur by sulfur-oxidizing phototrophs, sulfur oxidataion from thiosulfate to sulfate by sulfur-oxidizing chemotrophs, dissimilatory sulfate reduction by sulfate-reducing bacteria and archaea, and assimilatory sulfate reduction by both prokaryotes and eukaryotes excluding animals.

Assimilatory sulfate reduction, sulfate => H2S (module M00176, partly present):
1) Sulfate => Adenylyl sulfate. ATP + Sulfate <=> Diphosphate + Adenylyl sulfate (R00529, EC 2.7.7.4). Catalysed by sulfate adenylyltransferase subunit 1: cysNC (I598_3348); sulfate adenylyltransferase subunit 2: cysD (I598_3347); sulfate adenylyltransferase: cysC (I598_3345).
2) Adenylyl sulfate => 3'-Phosphoadenylyl sulfate. Reaction R00509. No gene is listed for this step.
3) 3'-Phosphoadenylyl sulfate => Sulfite. Thioredoxin + 3'-Phosphoadenylyl sulfate <=> Thioredoxin disulfide + Sulfite + Adenosine 3',5'-bisphosphate (R02021, EC 1.8.4.8). Catalysed by phosphoadenosine phosphosulfate reductase: cysH (I598_1528).
4) Sulfite => Hydrogen sulfide. Hydrogen sulfide + 6 Oxidized ferredoxin + 3 H2O <=> Sulfite + 6 Reduced ferredoxin + 6 H+ (R00859, EC 1.8.7.1). Catalysed by sulfite reductase (ferredoxin): sir (I598_1527).

Further reactions:
  Hydrogen sulfide => L-Cysteine. O-Acetyl-L-serine + Hydrogen sulfide <=> L-Cysteine + Acetate (R00897, EC 2.5.1.47). Catalysed by cysteine synthase: cysK1 (I598_1145).

Modules complete in this genome:
  Cysteine biosynthesis, serine => cysteine (M00021)
